Glutathione metabolism in Acinetobacter baumannii strain 470.1288
Subsystem of iCN718 strain model 470.1288, a genome-scale metabolic model of Acinetobacter baumannii strain 470.1288. It holds 5 reactions and 8 genes.

1. Alanyl aminopeptidase (cys-gly) (AMPTASECG), EC 3.4.11.1, 3.4.11.2, 3.4.11.23
   Cys Gly C5H10N2O3S + H2O → L-Cysteine + Glycine  (cytosol)
   Genes: ABAYE3540 or ABAYE1469 or ABAYE1209

2. Gamma-glutamylcysteine synthetase (GLUCYS), EC 6.3.2.2
   ATP C10H12N5O13P3 + L-Cysteine + L-Glutamate ⇌ ADP C10H12N5O10P2 + Gamma-L-Glutamyl-L-cysteine + H+ + Phosphate  (cytosol)
   Genes: ABAYE0116

3. Glutathione synthetase (GTHS), EC 6.3.2.3
   ATP C10H12N5O13P3 + Gamma-L-Glutamyl-L-cysteine + Glycine ⇌ ADP C10H12N5O10P2 + Reduced glutathione + H+ + Phosphate  (cytosol)
   Genes: ABAYE0147

4. Glutathione peridoxase (GTHPi), EC 1.11.1.9
   2 Reduced glutathione + Hydrogen peroxide ⇌ Oxidized glutathione + 2 H2O  (cytosol)
   Genes: ABAYE2184 or ABAYE3713

5. Glutathione hydralase (periplasmic) (GTHRDH_syn), EC 3.4.19, 3.4.19.13
   Reduced glutathione + H2O → Cys Gly C5H10N2O3S + L-Glutamate  (cytosol)
   Genes: ABAYE2905

Genes: ABAYE3540, ABAYE1469, ABAYE1209, ABAYE2184, ABAYE3713, ABAYE2905, ABAYE0116, ABAYE0147